Alternate Carbon, Levulinate Metabolism in an organism or community that the file does not name
Subsystem of SRR9206214.asm1 (Gibbons-Lab/2021_microbiome_course_data), a genome-scale metabolic model of an organism or community that the file does not name. It holds 7 reactions and 2 genes.
The model file names no subsystems; reactions are grouped by the subsystem or pathway that their identifiers have in BiGG, VMH, KEGG or MetaCyc, so a group may be only a fragment of its pathway.

reaction | equation | compartment | EC | gene rule | PMID
LEVUACOAL: Levulinate CoA ligase | 4 Oxopentanoate + ATP + CoA -> 4 Oxopentanoyl CoA + AMP + Diphosphate | cytosol | - | k141_22_100 | -
4OXPTCOADHx: 4 Oxopentanoyl CoA 4 dehydrogenase (NAD) | 4 Oxopentanoyl CoA + H+ + NADH -> 4 Hydroxypentanoyl CoA + NAD+ | cytosol | - | k141_63_54 | -
4HPTNCOAK: 4 Hydroxypentanoyl CoA kinase | 4 Hydroxypentanoyl CoA + ATP -> 4 Phosphooxypentanoyl CoA + ADP + H+ | cytosol | - | - | -
4POPCOAM: 4 (Phosphooxy pentanoyl CoA mutase | 4 Phosphooxypentanoyl CoA -> 3 Pentenoyl CoA + Phosphate | cytosol | - | - | -
4POPCOAM2: 4 (Phosphooxy pentanoyl CoA mutase | 3 Pentenoyl CoA <-> 2 Pentenoyl CoA | cytosol | - | - | -
4POPCOAM3: 4 (Phosphooxy pentanoyl CoA mutase | 2 Pentenoyl CoA + H2O -> 3-Hydroxypentoyl-CoA | cytosol | - | - | -
4OXPTCOADHy: 4 Oxopentanoyl CoA 4 dehydrogenase (NADP) | 4 Oxopentanoyl CoA + H+ + NADPH -> 4 Hydroxypentanoyl CoA + NADP+ | cytosol | - | k141_63_54 | -

Genes: k141_63_54, k141_22_100